Cardiolipin Biosynthesis CL(i-13:0/a-17:0/i-24:0/i-20:0) (SMP0056230, PW057148)

Organism: Homo sapiens
Category: Disease

Description:
Cardiolipin (CL) is an important component of the inner mitochondrial membrane where it constitutes about 20% of the total lipid composition. It is essential for the optimal function of numerous enzymes that are involved in mitochondrial energy metabolism. (Wikipedia) Cardiolipin biosynthesis occurs mainly in the mitochondria, but there also exists an alternative synthesis route for CDP-diacylglycerol that takes place in the endoplasmic reticulum. This second route may supplement this pathway. All membrane-localized enzymes are coloured dark green in the image. First, dihydroxyacetone phosphate (or glycerone phosphate) from glycolysis is used by the cytosolic enzyme glycerol-3-phosphate dehydrogenase [NAD(+)] to synthesize sn-glycerol 3-phosphate. Second, the mitochondrial outer membrane enzyme glycerol-3-phosphate acyltransferase esterifies an acyl-group to the sn-1 position of sn-glycerol 3-phosphate to form 1-acyl-sn-glycerol 3-phosphate (lysophosphatidic acid or LPA). Third, the enzyme 1-acyl-sn-glycerol-3-phosphate acyltransferase converts LPA into phosphatidic acid (PA or 1,2-diacyl-sn-glycerol 3-phosphate) by esterifying an acyl-group to the sn-2 position of the glycerol backbone. PA is then transferred to the inner mitochondrial membrane to continue cardiolipin synthesis. Fourth, magnesium-dependent phosphatidate cytidylyltransferase catalyzes the conversion of PA into CDP-diacylglycerol. Fifth, CDP-diacylglycerol--glycerol-3-phosphate 3-phosphatidyltransferase synthesizes phosphatidylglycerophosphate (PGP). Sixth, phosphatidylglycerophosphatase and protein-tyrosine phosphatase dephosphorylates PGP to form phosphatidylglycerol (PG). Last, cardiolipin synthase catalyzes the synthesis of cardiolipin by transferring a phosphatidyl group from a second CDP-diacylglycerol to PG. It requires a divalent metal cation cofactor. Newly synthesized cardiolipins undergo remodeling, a process carried out by the enzyme tafazzin. A mutated tafazzin gene disrupts this post-synthetic remodeling and causes Barth syndrome (BTHS), an X-linked human disease (PMID: 16973164). BTHS patients seem to lack acyl specificity and consequently, many potential cardiolipin species can exist (PMID: 16226238).

Steps:
1. NADH + Dihydroxyacetone phosphate + Hydrogen Ion => NAD + Glycerol 3-phosphate; enzyme: Glycerol-3-phosphate dehydrogenase [NAD(+)], cytoplasmic (GPD1)
2. Isotridecanoyl-CoA + Glycerol 3-phosphate => Coenzyme A + LPA(i-13:0/0:0); enzyme: Glycerol-3-phosphate acyltransferase 1, mitochondrial (GPAM)
3. Anteisoheptadecanoyl-CoA + LPA(i-13:0/0:0) => Coenzyme A + PA(i-13:0/a-17:0); enzyme: 1-acyl-sn-glycerol-3-phosphate acyltransferase epsilon (AGPAT5)
4. Cytidine triphosphate + PA(i-13:0/a-17:0) => CDP-DG(i-13:0/a-17:0) + Pyrophosphate; enzyme: Phosphatidate cytidylyltransferase 2 (CDS2); EC 2.7.7.41
5. CDP-DG(i-13:0/a-17:0) + Glycerol 3-phosphate => Cytidine monophosphate + PGP(i-13:0/a-17:0); enzyme: CDP-diacylglycerol--glycerol-3-phosphate 3-phosphatidyltransferase, mitochondrial (PGS1); EC 2.7.8.5
6. Water + PGP(i-13:0/a-17:0) => PG(i-13:0/a-17:0) + Phosphate; enzyme: Phosphatidylglycerophosphatase and protein-tyrosine phosphatase 1 (PTPMT1)
7. CDP-DG(i-24:0/i-20:0) + PG(i-13:0/a-17:0) => Cytidine monophosphate + CL(i-13:0/a-17:0/i-24:0/i-20:0); enzyme: Cardiolipin synthase (CRLS1)

Linked pathways:
Glycolysis via Dihydroxyacetone phosphate

Proteins:
Phosphatidate cytidylyltransferase 2 (CDS2, O95674); Cardiolipin synthase (CRLS1, Q9UJA2); CDP-diacylglycerol--glycerol-3-phosphate 3-phosphatidyltransferase, mitochondrial (PGS1, Q32NB8); Glycerol-3-phosphate acyltransferase 1, mitochondrial (GPAM, Q9HCL2); Glycerol-3-phosphate dehydrogenase [NAD(+)], cytoplasmic (GPD1, P21695); Phosphatidylglycerophosphatase and protein-tyrosine phosphatase 1 (PTPMT1, Q8WUK0); 1-acyl-sn-glycerol-3-phosphate acyltransferase epsilon (AGPAT5, Q9NUQ2)

Metabolites:
Anteisoheptadecanoyl-CoA; CDP-DG(i-13:0/a-17:0); CDP-DG(i-24:0/i-20:0); CL(i-13:0/a-17:0/i-24:0/i-20:0); Coenzyme A; Cytidine monophosphate; Cytidine triphosphate; Dihydroxyacetone phosphate; Glycerol 3-phosphate; Hydrogen Ion; Isotridecanoyl-CoA; LPA(i-13:0/0:0); NAD; NADH; PA(i-13:0/a-17:0); PG(i-13:0/a-17:0); PGP(i-13:0/a-17:0); Phosphate; Pyrophosphate; Water

References:
PMID 16678169, PMID 21173190, PMID 22409430, PMID 18238778, PMID 16460752, PMID 24549054, PMID 7772607, PMID 14702039, PMID 17974005